One subsystem of Penicillium chrysogenum genome-scale model (SysBioChalmers/RAVEN), a genome-scale metabolic model of Penicillium chrysogenum: 19 reactions and 26 genes.

1. glucose-6-phosphate 1-dehydrogenase, EC 1.1.1.49
   alpha-D-glucose 6-phosphate + NADP(+) → 6-O-phosphono-D-glucono-1,5-lactone + NADPH  (cytosol)
   Genes: Pc20g03330
   Evidence: PMID 10799985, 9296459, 10193580, 19156454

2. 6-phospho-D-glucono-1,5-lactone lactonohydrolase, EC 3.1.1.31
   6-O-phosphono-D-glucono-1,5-lactone + H2O → 6-phospho-D-gluconate  (cytosol)
   Genes: Pc22g25470
   KEGG R02035

3. 6-phospho-D-gluconate:NADP+ 2-oxidoreductase (decarboxylating), EC 1.1.1.44
   6-phospho-D-gluconate + NADP(+) → CO2 + D-ribulose 5-phosphate + NADPH  (cytosol)
   Genes: Pc12g10940 or Pc19g00410 or Pc12g08920
   Evidence: PMID 10799985, 18820685, 19156454
   KEGG R01528

4. D-ribulose-5-phosphate 3-epimerase, EC 5.1.3.1
   D-ribulose 5-phosphate ⇌ D-xylulose 5-phosphate  (cytosol)
   Genes: Pc12g00550
   KEGG R01529

5. sedoheptulose-7-phosphate:D-glyceraldehyde-3-phosphate glycolaldehyde transferase, EC 2.2.1.1
   D-ribose 5-phosphate + D-xylulose 5-phosphate ⇌ D-glyceraldehyde 3-phosphate + sedoheptulose 7-phosphate  (cytosol)
   Genes: Pc13g12450 or Pc13g02010
   Evidence: PMID 12740935
   KEGG R01641

6. sedoheptulose-7-phosphate:D-glyceraldehyde-3-phosphate glyceronetransferase, EC 2.2.1.2
   beta-D-fructofuranose 6-phosphate + D-erythrose 4-phosphate ⇌ D-glyceraldehyde 3-phosphate + sedoheptulose 7-phosphate  (cytosol)
   Genes: Pc21g16950 or Pc22g14150
   Evidence: PMID 12740935, 15275666
   KEGG R01827

7. transketolase, EC 2.2.1.1
   D-erythrose 4-phosphate + D-xylulose 5-phosphate ⇌ beta-D-fructofuranose 6-phosphate + D-glyceraldehyde 3-phosphate  (cytosol)
   Genes: Pc13g12450 or Pc13g02010
   Evidence: PMID 12740935

8. D-fructose-6-phosphate D-erythrose-4-phosphate-lyase (adding phosphate; acetyl-phosphate-forming), EC 4.1.2.22
   beta-D-fructofuranose 6-phosphate + phosphate → acetyl phosphate + D-erythrose 4-phosphate + H2O  (cytosol)
   Genes: Pc18g00660
   KEGG R00761

9. 2-deoxy-D-ribose-5-phosphate acetaldehyde-lyase (D-glyceraldehyde-3-phosphate-forming), EC 4.1.2.4
   2-deoxy-D-ribose 5-phosphate ⇌ acetaldehyde + D-glyceraldehyde 3-phosphate  (cytosol)
   Genes: Pc20g03170
   KEGG R01066

10. D-xylulose 5-phosphate D-glyceraldehyde-3-phosphate-lyase (adding phosphate; acetyl-phosphate-forming), EC 4.1.2.9
   D-xylulose 5-phosphate + phosphate → acetyl phosphate + D-glyceraldehyde 3-phosphate + H2O  (cytosol)
   Genes: Pc21g00560
   KEGG R01621

11. D-ribose-5-phosphate aldose-ketose-isomerase, EC 5.3.1.6
   D-ribulose 5-phosphate ⇌ D-ribose 5-phosphate  (cytosol)
   Genes: Pc21g20440
   KEGG R01056

12. phosphoglucomutase, EC 5.4.2.2
   D-ribose 1-phosphate ⇌ D-ribose 5-phosphate  (cytosol)
   Genes: Pc18g01390 or Pc20g04410

13. acid phosphatase (aphA), EC 3.1.3.2
   6-phospho-D-gluconate + H2O → D-gluconate + phosphate  (cytosol)
   Genes: Pc12g13590 or Pc16g07850 or Pc22g09580 or Pc21g14460
   Evidence: PMID 1909579, 10772156, 1563629, 7945393, 9023952, 7628710, 10799985

14. ATP:D-gluconate 6-phosphotransferase, EC 2.7.1.12
   ATP + D-gluconate → 6-phospho-D-gluconate + ADP  (cytosol)
   Genes: Pc22g05190
   Evidence: PMID 10799985
   KEGG R01737

15. ATP:D-ribose 5-phosphotransferase, EC 2.7.1.15
   ATP + D-ribose → ADP + D-ribose 5-phosphate  (cytosol)
   Genes: Pc12g02790 or Pc21g15560
   Evidence: PMID 10799985
   KEGG R01051

16. beta-D-glucose:oxygen 1-oxidoreductase, EC 1.1.3.4
   D-glucono-1,5-lactone + H2O2 ⇌ beta-D-glucose + O2  (cytosol)
   Genes: Pc20g09560
   Evidence: PMID 3116021, 1632950, 16747849, 7245983, 4472163, 15546411, 7917065, 12793202
   KEGG R01522

17. beta-D-glucose:oxygen 1-oxidoreductase, EC 1.1.3.4
   D-glucono-1,5-lactone + H2O2 ⇌ beta-D-glucose + O2  (extracellular)
   Genes: Pc16g04630
   Evidence: PMID 3116021, 1632950, 16747849, 7245983, 4472163, 15546411, 7917065, 12793202
   KEGG R01522

18. D-glucono-1,5-lactone lactonohydrolase, EC 3.1.1.17
   D-glucono-1,5-lactone + H2O → D-gluconate  (extracellular)
   Genes: Pc16g12050
   Evidence: PMID 18820685
   KEGG R01519

19. spontaneous conversion
   D-glucono-1,5-lactone + H2O → D-gluconate  (cytosol)
   Evidence: PMID 16820467

Genes: Pc20g03330, Pc22g25470, Pc12g10940, Pc19g00410, Pc12g08920, Pc12g00550, Pc21g20440, Pc13g12450, Pc13g02010, Pc21g16950, Pc22g14150, Pc21g00560, Pc20g03170, Pc12g02790, Pc21g15560, Pc22g05190, Pc18g01390, Pc20g04410, Pc18g00660, Pc12g13590, Pc16g07850, Pc22g09580, Pc21g14460, Pc20g09560, Pc16g04630, Pc16g12050

Subsystem: Pentose phosphate pathway